Omega-3 fatty acid metabolism in Homo sapiens
Subsystem of blankName (saracardoso/Metabolic_Models), a genome-scale metabolic model of Homo sapiens. It holds 75 reactions and 53 genes.

- H+ + linolenoyl-CoA + NADPH + O2 -> (6Z,9Z,12Z,15Z)-octadecatetraenoyl-CoA + 2 H2O + NADP+ in the cytosol. MAR02472 (EC 1.14.19.-), encoded by FADS2 or FADS1 or FADS3. Closed in the default model.
- (6Z,9Z,12Z,15Z)-octadecatetraenoyl-CoA + H+ + malonyl-CoA -> 3-keto-eicosa-8,11,14,17-all-cis-tetraenoyl-CoA + CO2 + CoA in the cytosol. MAR02475 (EC 2.3.1.199), encoded by ELOVL5 or ELOVL1 or ELOVL4 or ELOVL3 or ELOVL7 or ELOVL6 or ELOVL2. PMID 10970790, 10970790.
- 3-keto-eicosa-8,11,14,17-all-cis-tetraenoyl-CoA + H+ + NADPH -> 3(S)-hydroxy-all-cis-8,11,14,17-eicosatetraenoyl-CoA + NADP+ in the cytosol. MAR02478 (EC 1.1.1.330), encoded by HSD17B12. PMID 10970790, 10970790.
- 3(S)-hydroxy-all-cis-8,11,14,17-eicosatetraenoyl-CoA -> eicosa-(2E,8Z,11Z,14Z,17Z)-pentaenoyl-CoA + H2O in the cytosol. MAR02480 (EC 4.2.1.134), encoded by HACD3 or HIGD2A or HACD1 or HACD4 or HACD2. PMID 10970790, 10970790.
- eicosa-(2E,8Z,11Z,14Z,17Z)-pentaenoyl-CoA + H+ + NADPH -> (8Z,11Z,14Z,17Z)-eicosatetraenoyl-CoA + NADP+ in the cytosol. MAR02482 (EC 1.3.1.93), encoded by TECR or TECRL. PMID 10970790, 10970790.
- (8Z,11Z,14Z,17Z)-eicosatetraenoyl-CoA + H+ + NADPH + O2 -> (5Z,8Z,11Z,14Z,17Z)-eicosapentaenoyl-CoA + 2 H2O + NADP+ in the cytosol. MAR02484 (EC 1.14.19.-), encoded by FADS2 or FADS1 or FADS3. Closed in the default model.
- (5Z,8Z,11Z,14Z,17Z)-eicosapentaenoyl-CoA + H+ + malonyl-CoA -> 3-oxo-docosa-7,10,13,16,19-all-cis-pentaenoyl-CoA + CO2 + CoA in the cytosol. MAR02486 (EC 2.3.1.199), encoded by ELOVL5 or ELOVL1 or ELOVL4 or ELOVL3 or ELOVL7 or ELOVL6 or ELOVL2. PMID 10970790, 10970790.
- 3-oxo-docosa-7,10,13,16,19-all-cis-pentaenoyl-CoA + H+ + NADPH -> 3(S)-hydroxy-docosa-7,10,13,16,19-all-cis-pentaenoyl-CoA + NADP+ in the cytosol. MAR02489 (EC 1.1.1.330), encoded by HSD17B12. PMID 10970790, 10970790.
- 3(S)-hydroxy-docosa-7,10,13,16,19-all-cis-pentaenoyl-CoA -> 2-trans-7,10,13,16,19-all-cis-docosahexaenoyl-CoA + H2O in the cytosol. MAR02491 (EC 4.2.1.134), encoded by HACD3 or HIGD2A or HACD1 or HACD4 or HACD2. PMID 10970790, 10970790.
- 2-trans-7,10,13,16,19-all-cis-docosahexaenoyl-CoA + H+ + NADPH -> (7Z,10Z,13Z,16Z,19Z)-docosapentaenoyl-CoA + NADP+ in the cytosol. MAR02493 (EC 1.3.1.93), encoded by TECR or TECRL. PMID 10970790, 10970790.
- (7Z,10Z,13Z,16Z,19Z)-docosapentaenoyl-CoA + H+ + NADPH + O2 -> (4Z,7Z,10Z,13Z,16Z,19Z)-docosahexaenoyl-CoA + 2 H2O + NADP+ in the cytosol. MAR02495, no gene assigned. Closed in the default model.
- (7Z,10Z,13Z,16Z,19Z)-docosapentaenoyl-CoA + H+ + malonyl-CoA -> 3-oxo-tetracosa-9,12,15,18,21-all-cis-pentaenoyl-CoA + CO2 + CoA in the cytosol. MAR02497 (EC 2.3.1.199), encoded by ELOVL5 or ELOVL1 or ELOVL4 or ELOVL3 or ELOVL7 or ELOVL6 or ELOVL2. PMID 10970790, 10970790.
- 3-oxo-tetracosa-9,12,15,18,21-all-cis-pentaenoyl-CoA + H+ + NADPH -> 3(S)-hydroxy-tetracosa-9,12,15,18,21-all-cis-pentaenoyl-CoA + NADP+ in the cytosol. MAR02499 (EC 1.1.1.330), encoded by HSD17B12. PMID 10970790, 10970790.
- 3(S)-hydroxy-tetracosa-9,12,15,18,21-all-cis-pentaenoyl-CoA -> 2-trans-9,12,15,18,21-all-cis-tetracosahexaenoyl-CoA + H2O in the cytosol. MAR02501 (EC 4.2.1.134), encoded by HACD3 or HIGD2A or HACD1 or HACD4 or HACD2. PMID 10970790, 10970790.
- 2-trans-9,12,15,18,21-all-cis-tetracosahexaenoyl-CoA + H+ + NADPH -> (9Z,12Z,15Z,18Z,21Z)-tetracosapentaenoyl-CoA + NADP+ in the cytosol. MAR02503 (EC 1.3.1.93), encoded by TECR or TECRL. PMID 10970790, 10970790.
- (9Z,12Z,15Z,18Z,21Z)-tetracosapentaenoyl-CoA + H+ + NADH + O2 -> (6Z,9Z,12Z,15Z,18Z,21Z)-tetracosahexaenoyl-CoA + 2 H2O + NAD+ in the cytosol. MAR02505 (EC 1.14.19.3), encoded by FADS2 or FADS1 or FADS3. Closed in the default model.
- (8Z,11Z,14Z,17Z)-eicosatetraenoyl-CoA + H+ + malonyl-CoA -> 3-oxo-docosa-10,13,16,19-all-cis-tetraenoyl-CoA + CO2 + CoA in the cytosol. MAR02515 (EC 2.3.1.199), encoded by ELOVL5 or ELOVL1 or ELOVL4 or ELOVL3 or ELOVL7 or ELOVL6 or ELOVL2. PMID 10970790, 10970790.
- 3-oxo-docosa-10,13,16,19-all-cis-tetraenoyl-CoA + H+ + NADPH -> 3(S)-hydroxy-docosa-10,13,16,19-all-cis-tetraenoyl-CoA + NADP+ in the cytosol. MAR02516 (EC 1.1.1.330), encoded by HSD17B12. PMID 10970790, 10970790.
- 3(S)-hydroxy-docosa-10,13,16,19-all-cis-tetraenoyl-CoA -> H2O + trans,cis,cis,cis,cis-2,10,13,16,19-docosapentaenoyl-CoA in the cytosol. MAR02518 (EC 4.2.1.134), encoded by HACD3 or HIGD2A or HACD1 or HACD4 or HACD2. PMID 10970790, 10970790.
- H+ + NADPH + trans,cis,cis,cis,cis-2,10,13,16,19-docosapentaenoyl-CoA -> 10,13,16,19-docosatetraenoyl-CoA + NADP+ in the cytosol. MAR02520 (EC 1.3.1.93), encoded by TECR or TECRL. PMID 10970790, 10970790.
- 10,13,16,19-docosatetraenoyl-CoA + H+ + malonyl-CoA -> 3-oxo-tetracosa-12,15,18,21-all-cis-tetraenoyl-CoA + CO2 + CoA in the cytosol. MAR02522 (EC 2.3.1.199), encoded by ELOVL5 or ELOVL1 or ELOVL4 or ELOVL3 or ELOVL7 or ELOVL6 or ELOVL2. PMID 10970790, 10970790.
- 3-oxo-tetracosa-12,15,18,21-all-cis-tetraenoyl-CoA + H+ + NADPH -> 3(S)-hydroxy-tetracosa-12,15,18,21-all-cis-tetraenoyl-CoA + NADP+ in the cytosol. MAR02524 (EC 1.1.1.330), encoded by HSD17B12. PMID 10970790, 10970790.
- 3(S)-hydroxy-tetracosa-12,15,18,21-all-cis-tetraenoyl-CoA -> H2O + trans,cis,cis,cis,cis-2,12,15,18,21-tetracosapentaenoyl-CoA in the cytosol. MAR02526 (EC 4.2.1.134), encoded by HACD3 or HIGD2A or HACD1 or HACD4 or HACD2. PMID 10970790, 10970790.
- H+ + NADPH + trans,cis,cis,cis,cis-2,12,15,18,21-tetracosapentaenoyl-CoA -> 12,15,18,21-tetracosatetraenoyl-CoA + NADP+ in the cytosol. MAR02528 (EC 1.3.1.93), encoded by TECR or TECRL. PMID 10970790, 10970790.
- (6Z,9Z,12Z,15Z,18Z,21Z)-tetracosahexaenoyl-CoA + O2 -> delta2-THA-CoA + H2O2 in the peroxisome. MAR02510 (EC 1.3.3.6), encoded by ACOX3 or ACOX1. PMID 11734209, 11734209.
- delta2-THA-CoA + H2O -> 3-hydroxy-THA-CoA in the peroxisome. MAR02511 (EC 4.2.1.17), encoded by HADHA and EHHADH and ECI1 and ECI2. PMID 11734209, 11734209.
- 3-hydroxy-THA-CoA + NAD+ -> 3-keto-THA-CoA + H+ + NADH in the peroxisome. MAR02512 (EC 1.1.1.35, 1.1.1.211), encoded by ACAA1 and EHHADH and HSD17B4. PMID 11734209, 11734209.
- 3-keto-THA-CoA + CoA -> (4Z,7Z,10Z,13Z,16Z,19Z)-docosahexaenoyl-CoA + acetyl-CoA in the peroxisome. MAR02513 (EC 2.3.1.16), encoded by ACAA1 and MYO5B. PMID 11734209, 11734209.
- H+ + linolenoyl-CoA + malonyl-CoA -> 3-oxoeicosa-cis,cis,cis-11,14,17-trienoyl-CoA + CO2 + CoA in the cytosol. MAR02530 (EC 2.3.1.199), encoded by ELOVL5 or ELOVL1 or ELOVL4 or ELOVL3 or ELOVL7 or ELOVL6 or ELOVL2. PMID 10970790, 10970790.
- 3-oxoeicosa-cis,cis,cis-11,14,17-trienoyl-CoA + H+ + NADPH -> (3S)-hydroxy-eicosa-cis,cis,cis-11,14,17-trienoyl-CoA + NADP+ in the cytosol. MAR02533 (EC 1.1.1.330), encoded by HSD17B12. PMID 10970790, 10970790.
- (3S)-hydroxy-eicosa-cis,cis,cis-11,14,17-trienoyl-CoA -> H2O + trans,cis,cis,cis-2,11,14,17-eicosatetraenoyl-CoA in the cytosol. MAR02535 (EC 4.2.1.134), encoded by HACD3 or HIGD2A or HACD1 or HACD4 or HACD2. PMID 10970790, 10970790.
- H+ + NADPH + trans,cis,cis,cis-2,11,14,17-eicosatetraenoyl-CoA -> (11Z,14Z,17Z)-eicosatrienoyl-CoA + NADP+ in the cytosol. MAR02537 (EC 1.3.1.93), encoded by TECR or TECRL. PMID 10970790, 10970790.
- (11Z,14Z,17Z)-eicosatrienoyl-CoA + H+ + malonyl-CoA -> 3-oxo-docosa-13,16,19-all-cis-trienoyl-CoA + CO2 + CoA in the cytosol. MAR02540 (EC 2.3.1.199), encoded by ELOVL5 or ELOVL1 or ELOVL4 or ELOVL3 or ELOVL7 or ELOVL6 or ELOVL2. PMID 10970790, 10970790.
- 3-oxo-docosa-13,16,19-all-cis-trienoyl-CoA + H+ + NADPH -> 3(S)-hydroxy-docosa-13,16,19-all-cis-trienoyl-CoA + NADP+ in the cytosol. MAR02541 (EC 1.1.1.330), encoded by HSD17B12. PMID 10970790, 10970790.
- 3(S)-hydroxy-docosa-13,16,19-all-cis-trienoyl-CoA -> H2O + trans,cis,cis,cis-2,13,16,19-docosatetraenoyl-CoA in the cytosol. MAR02542 (EC 4.2.1.134), encoded by HACD3 or HIGD2A or HACD1 or HACD4 or HACD2. PMID 10970790, 10970790.
- H+ + NADPH + trans,cis,cis,cis-2,13,16,19-docosatetraenoyl-CoA -> 13,16,19-docosatrienoyl-CoA + NADP+ in the cytosol. MAR02543 (EC 1.3.1.93), encoded by TECR or TECRL. PMID 10970790, 10970790.
- EPA + O2 -> 5(S)-HpEPE in the cytosol. MAR02544 (EC 1.13.11.34), encoded by ALOX5. PMID 10617998.
- 5(S)-HEPE + H2O <-> 5(S)-HpEPE + 2 H+ in the cytosol. MAR02545, no gene assigned. PMID 6330066.
- 5(S)-HpEPE <-> H2O + leukotriene A5 in the cytosol. MAR02549, no gene assigned. PMID 8847485.
- H2O + leukotriene A5 -> 5,12-dihydroxy-(6E)-LTB5 in the cytosol. MAR02550, no gene assigned. PMID 8847485.
- H2O + leukotriene A5 <-> leukotriene B5 in the cytosol. MAR02551 (EC 3.3.2.6), encoded by LTA4H. PMID 6330066, 6096400.
- H+ + leukotriene B5 + NADPH + O2 -> 20-hydroxy-LTB5 + H2O + NADP+ in the cytosol. MAR02553 (EC 1.14.13.30), encoded by CYP4F11 or CYP4F22 or CYP4F2 or CYP4F8 or CYP4F3. PMID 8847485.
- GSH + leukotriene A5 <-> leukotriene C5 in the cytosol. MAR02552 (EC 4.4.1.20), encoded by LTC4S. PMID 6096400, 6330066.
- H2O + leukotriene C5 <-> glutamate + leukotriene D5 in the cytosol. MAR02556 (EC 2.3.2.2), encoded by GGT5 or GGT1 or GGTLC2 or GGT7 or GGT2P or GGT6 or GGTLC3. PMID 6096400, 6330066.
- 5(S)-HEPE + NADP+ <-> 5-oxo-EPE + H+ + NADPH in the cytosol. MAR02546 (EC 1.1.1.184), encoded by DHRS4 or CBR1 or CBR3. PMID 8847485.
- 5(S)-HEPE + NADP+ <-> 5-oxo-EPE + H+ + NADPH in the peroxisome. MAR02548 (EC 1.1.1.184), encoded by DHRS4 or CBR1 or CBR3. PMID 8847485.
- H+ + leukotriene B5 + NADPH + O2 -> 20-hydroxy-LTB5 + H2O + NADP+ in the endoplasmic reticulum. MAR02555 (EC 1.14.13.30), encoded by CYP4F11 or CYP4F22 or CYP4F2 or CYP4F8 or CYP4F3. PMID 8847485.
- EPA + O2 -> 15(R)-HpEPE in the cytosol. MAR02557 (EC 1.14.99.1), encoded by PTGS2 or PTGS1. PMID 11034610.
- 15(R)-HpEPE -> 15(S)-HpEPE in the cytosol. MAR02558, no gene assigned. Closed in the default model.
- 15(R)-HEPE + H2O <-> 15(R)-HpEPE + 2 H+ in the cytosol. MAR02560, no gene assigned.
- 15(S)-HEPE + H2O -> 15(S)-HpEPE + 2 H+ in the cytosol. MAR02559, no gene assigned. PMID 11034610. Closed in the default model.
- 15(R)-HEPE + O2 -> 5(S),6(S)-epoxy-15(R)-HEPE + H2O in the cytosol. MAR02561 (EC 1.13.11.34), encoded by ALOX5.
- 5(S),6(S)-epoxy-15(R)-HEPE + H2O -> 15-epi-lipoxin B5 in the cytosol. MAR02562 (EC 3.3.2.9, 3.3.2.10), encoded by EPHX2 or EPHX1. PMID 11034610.
- 5(S),6(S)-epoxy-15(R)-HEPE + H2O -> 15-epi-lipoxin A5 in the cytosol. MAR02563 (EC 3.3.2.9, 3.3.2.10), encoded by EPHX2 or EPHX1. PMID 11034610.
- EPA + O2 -> 5(S)-HpEPE in the nucleus. MAR02565 (EC 1.13.11.34), encoded by ALOX5. PMID 10617998.
- EPA + O2 -> 15(R)-HpEPE in the nucleus. MAR02566 (EC 1.14.99.1), encoded by PTGS2 or PTGS1. PMID 11034610.
- 15(R)-HEPE + H2O <-> 15(R)-HpEPE + 2 H+ in the nucleus. MAR02567, no gene assigned.
- 15(R)-HEPE + O2 -> 5(S),6(S)-epoxy-15(R)-HEPE + H2O in the nucleus. MAR02568 (EC 1.13.11.34), encoded by ALOX5. PMID 11034610.
- EPA + O2 -> 15(R)-HpEPE in the endoplasmic reticulum. MAR02570 (EC 1.14.99.1), encoded by PTGS2 or PTGS1. PMID 11034610.
- 15(R)-HEPE + H2O <-> 15(R)-HpEPE + 2 H+ in the endoplasmic reticulum. MAR02571, no gene assigned.
- 15(R)-HEPE + O2 -> 5(S),6(S)-epoxy-15(R)-HEPE + H2O in the endoplasmic reticulum. MAR02572 (EC 1.13.11.34), encoded by ALOX5. PMID 11034610.
- 5(S),6(S)-epoxy-15(R)-HEPE + H2O -> 15-epi-lipoxin A5 in the endoplasmic reticulum. MAR02573 (EC 3.3.2.9, 3.3.2.10), encoded by EPHX2 or EPHX1. PMID 11034610.
- 5(S),6(S)-epoxy-15(R)-HEPE + H2O -> 15-epi-lipoxin B5 in the endoplasmic reticulum. MAR02574 (EC 3.3.2.9, 3.3.2.10), encoded by EPHX2 or EPHX1. PMID 11034610.
- EPA + O2 -> 15(R)-HpEPE in the peroxisome. MAR02576 (EC 1.14.99.1), encoded by PTGS2 or PTGS1. PMID 11034610.
- 15(R)-HEPE + H2O <-> 15(R)-HpEPE + 2 H+ in the peroxisome. MAR02577, no gene assigned.
- 15(R)-HEPE + O2 -> 5(S),6(S)-epoxy-15(R)-HEPE + H2O in the peroxisome. MAR02578 (EC 1.13.11.34), encoded by ALOX5.
- 5(S),6(S)-epoxy-15(R)-HEPE + H2O -> 15-epi-lipoxin A5 in the peroxisome. MAR02579 (EC 3.3.2.9, 3.3.2.10), encoded by EPHX2 or EPHX1. PMID 11034610.
- 5(S),6(S)-epoxy-15(R)-HEPE + H2O -> 15-epi-lipoxin B5 in the peroxisome. MAR02580 (EC 3.3.2.9, 3.3.2.10), encoded by EPHX2 or EPHX1. PMID 11034610.
- EPA + H+ + NADPH + 2 O2 -> H2O + NADP+ + PGH3 in the cytosol. MAR02581 (EC 1.14.99.1), encoded by PTGS2 or PTGS1 or TBCB.
- PGH3 <-> prostaglandin E3 in the cytosol. MAR02583 (EC 5.3.99.3), encoded by PTGES3 or PTGES2 or PTGES. PMID 12234478.
- EPA + H+ + NADPH + 2 O2 -> H2O + NADP+ + PGH3 in the nucleus. MAR02582 (EC 1.14.99.1), encoded by PTGS2 or PTGS1 or TBCB.
- PGH3 <-> prostaglandin E3 in the nucleus. MAR02584 (EC 5.3.99.3), encoded by PTGES3 or PTGES2 or PTGES. PMID 12234478.
- (18R)-HEPE + O2 -> 5,6-epoxy,(18R)-HEPE + H2O in the cytosol. MAR02586 (EC 1.13.11.34), encoded by ALOX5.
- 5,12,18R-TriHEPE <-> 5,6-epoxy,(18R)-HEPE + H2O in the cytosol. MAR02587, no gene assigned. PMID 11034610.
- (18R)-hydroxy-(5Z,8Z,11Z,14Z,16E)-eicosapentaenoic acid + O2 <-> 5,6-epoxy,(18R)-HEPE + H2O in the cytosol. MAR02588 (EC 1.13.11.34), encoded by ALOX5. PMID 11034610.